# Cyanoamino acid metabolism - Streptococcus pyogenes MGAS2096 (serotype M12)
KEGG pathway spj00460
Organism: Streptococcus pyogenes MGAS2096 (serotype M12) (Prokaryotes > Bacteria > Bacilli > Streptococcus)
Projected from a reference pathway through KEGG orthologs, so not all of it need apply to this organism.
Class: Metabolism > Metabolism of other amino acids

## Reactions
- L-Aspartate => L-Asparagine. ATP + L-Aspartate + Ammonia <=> AMP + Diphosphate + L-Asparagine (R00483, EC 6.3.1.1). Catalysed by aspartate--ammonia ligase: asnA (MGAS2096_Spy1288).
- L-Asparagine => L-Aspartate. L-Asparagine + H2O <=> L-Aspartate + Ammonia (R00485, EC 3.5.1.1). Catalysed by L-asparaginase: asnB (MGAS2096_Spy1543).
- Dhurrin => (S)-4-Hydroxymandelonitrile. Dhurrin + H2O <=> (S)-4-Hydroxymandelonitrile + beta-D-Glucose (R10035, EC 3.2.1.21). Catalysed by beta-glucosidase: MGAS2096_Spy1333.
- Glycine <=> L-Serine. 5,10-Methylenetetrahydrofolate + Glycine + H2O <=> Tetrahydrofolate + L-Serine (R00945, EC 2.1.2.1). Catalysed by glycine hydroxymethyltransferase: glyA (MGAS2096_Spy0941).
- Prunasin => Mandelonitrile. Prunasin + H2O <=> Mandelonitrile + D-Glucose (R02558, EC 3.2.1.21). Catalysed by beta-glucosidase: MGAS2096_Spy1333.
- Amygdalin => Prunasin. Prunasin + D-Glucose <=> Amygdalin + H2O (R02985, EC 3.2.1.21). Catalysed by beta-glucosidase: MGAS2096_Spy1333.
- Lotaustralin => (2R)-2-Hydroxy-2-methylbutanenitrile. Lotaustralin + H2O <=> (2R)-2-Hydroxy-2-methylbutanenitrile + beta-D-Glucose (R10039, EC 3.2.1.21). Catalysed by beta-glucosidase: MGAS2096_Spy1333.
- Linamarin => Acetone cyanohydrin. Linamarin + H2O <=> Acetone cyanohydrin + beta-D-Glucose (R10040, EC 3.2.1.21). Catalysed by beta-glucosidase: MGAS2096_Spy1333.
